Lactobacillus plantarum strain RI-140 (Tjmoutinho/Lactobacillus): Carbon fixation in photosynthetic organisms
Organism: Lactiplantibacillus plantarum
4 reactions and 6 genes.
The model file names no subsystems; reactions are grouped by the subsystem or pathway that their identifiers have in BiGG, VMH, KEGG or MetaCyc, so a group may be only a fragment of its pathway.

1. Sedoheptulose 1,7-bisphosphate D-glyceraldehyde-3-phosphate-lyase (rxn01334_c), EC 4.1.2.-, 4.1.2.13
   Sedoheptulose 1,7-bisphosphate ⇌ Glycerone-phosphate + D-Erythrose4-phosphate  (cytosol)
   Genes: 1590_._369_._peg_._1829

2. D-Fructose 6-phosphate:D-glyceraldehyde-3-phosphate glycolaldehyde transferase (rxn00785_c), EC 2.2.1.1
   D-fructose-6-phosphate + Glyceraldehyde3-phosphate ⇌ D-Xylulose5-phosphate + D-Erythrose4-phosphate  (cytosol)
   Genes: 1590_._369_._peg_._1367 or 1590_._369_._peg_._824

3. Sedoheptulose 1,7-bisphosphate 1-phosphohydrolase (rxn01345_c), EC 3.1.3.11, 3.1.3.37
   H2O + Sedoheptulose 1,7-bisphosphate → Phosphate + Sedoheptulose7-phosphate  (cytosol)
   Genes: 1590_._369_._peg_._2835

4. D-fructose-6-phosphate D-erythrose-4-phosphate-lyase (adding phosphate; acetyl-phosphate-forming) (rxn00548_c), EC 4.1.2.22
   Phosphate + D-fructose-6-phosphate → H2O + Acetylphosphate + D-Erythrose4-phosphate  (cytosol)
   Genes: 1590_._369_._peg_._415 or 1590_._369_._peg_._836

Genes: 1590_._369_._peg_._1829, 1590_._369_._peg_._2835, 1590_._369_._peg_._415, 1590_._369_._peg_._836, 1590_._369_._peg_._1367, 1590_._369_._peg_._824